Glycerophospholipid metabolism in Staphylococcus aureus M1010 (part 1 of 2)
Subsystem of AGORA2 Staphylococcus aureus M1010, a genome-scale metabolic model of Staphylococcus aureus M1010, version 2.01. It holds 160 reactions and 22 genes.

1. 14-methyl-hexa-decanoyl-ACP[acyl-carrier-protein] transferase (AIHPDCOATA), EC 2.3.1.180
   14-methyl-hexa-decanoyl-ACP + Coenzyme A <=> acyl carrier protein + fa12coa,Anteiso-C17:0 CoA Anteisoheptadecanoyl-CoA  (cytosol)
   Genes: U53_RS07670

2. 2-methylbutanoyl-CoA[acyl-carrier-protein] transferase (2MBCOATA), EC 2.3.1.180
   2-methylbutanoyl-CoA(4-) + acyl carrier protein <=> 2-methylbutanoyl-ACP,2-methylbutyryl-ACP + Coenzyme A  (cytosol)
   Genes: U53_RS07670

3. 12-methyl-tetra-decanoyl-ACP[acyl-carrier-protein] transferase (AIPDCOATA), EC 2.3.1.180
   12-methyl-tetra-decanoyl-ACP + Coenzyme A <=> acyl carrier protein + fa4coa,Anteiso-C15:0 CoA Anteisopentadecanoyl-CoA  (cytosol)
   Genes: U53_RS07670

4. 2-methylpropionyl-CoA[acyl-carrier-protein] transferase (IBCOATA), EC 2.3.1.180
   acyl carrier protein + isobutyryl-CoA(4-) <=> 2-methylpropionyl-ACP,isobutyryl-ACP + Coenzyme A  (cytosol)
   Genes: U53_RS07670

5. 14-methyl-pentadecanoyl-ACP[acyl-carrier-protein] transferase (IHDCOATA), EC 2.3.1.180
   14-methyl-pentadecanoyl-ACP + Coenzyme A <=> acyl carrier protein + fa6coa,Iso-C16:0 CoA Isohexadecanoyl-CoA  (cytosol)
   Genes: U53_RS07670

6. 15-methyl-hexa-decanoyl-ACP[acyl-carrier-protein] transferase (IHPDCOATA), EC 2.3.1.180
   15-methyl-hexa-decanoyl-ACP + Coenzyme A <=> acyl carrier protein + fa11coa, Iso-C17:0 CoA Isoheptadecanoyl-CoA  (cytosol)
   Genes: U53_RS07670

7. 13-methyl-tetra-decanoyl-ACP[acyl-carrier-protein] transferase (IPDCOATA), EC 2.3.1.180
   13-methyl-tetra-decanoyl-ACP + Coenzyme A <=> acyl carrier protein + fa3coa,Iso-C15:0 CoA Isopentadecanoyl-CoA  (cytosol)
   Genes: U53_RS07670

8. 12-methyl-tridecanoyl-ACP[acyl-carrier-protein] transferase (ITDCOATA), EC 2.3.1.180
   12-methyl-tridecanoyl-ACP + Coenzyme A <=> acyl carrier protein + fa1coa,Iso-C14:0 CoA Isotetradecanoyl-CoA  (cytosol)
   Genes: U53_RS07670

9. 3-methylbutanoyl-CoA[acyl-carrier-protein] transferase (IVCOATA), EC 2.3.1.180
   acyl carrier protein + Isovaleryl-CoA <=> 3-methylbutanoyl-ACP,isovaleryl-ACP + Coenzyme A  (cytosol)
   Genes: U53_RS07670

10. hexadecanoyl-ACP[acyl-carrier-protein] transferase (PMTCOATA), EC 2.3.1.180
   Coenzyme A + Palmitoyl-ACP (n-C16:0ACP) <=> acyl carrier protein + Palmitoyl-CoA (n-C16:0CoA)  (cytosol)
   Genes: U53_RS07670

11. stearyl-ACP[acyl-carrier-protein] transferase (STCOATA), EC 2.3.1.180
   Coenzyme A + Octadecanoyl-ACP (n-C18:0ACP) <=> acyl carrier protein + Stearoyl-CoA (n-C18:0CoA)  (cytosol)
   Genes: U53_RS07670

12. tetradecanoyl-ACP[acyl-carrier-protein] transferase (TDCOATA), EC 2.3.1.180
   Coenzyme A + Myristoyl-ACP (n-C14:0ACP) <=> acyl carrier protein + Tetradecanoyl-CoA (n-C14:0CoA)  (cytosol)
   Genes: U53_RS07670

13. myristoyl-1-acylglycerol-3-phosphate O-acyltransferase (ACOAAGPAT140), EC 2.3.1.51
   1-tetradecanoyl-sn-glycerol 3-phosphate + Tetradecanoyl-CoA (n-C14:0CoA) => Coenzyme A + 1,2-ditetradecanoyl-sn-glycerol 3-phosphate  (cytosol)
   Genes: U53_RS10100

14. CDP-diacylglycerol synthetase (n-C14:0) (DASYN140), EC 2.7.7.41
   CTP + proton + 1,2-ditetradecanoyl-sn-glycerol 3-phosphate => CDP-1,2-ditetradecanoylglycerol + Diphosphate  (cytosol)
   Genes: U53_RS07830

15. Phosphatidylglycerol synthase (n-C14:0) (PGSA140), EC 2.7.8.5
   CDP-1,2-ditetradecanoylglycerol + Glycerol 3-phosphate => CMP + proton + Phosphatidylglycerophosphate (ditetradecanoyl, n-C14:0)  (cytosol)
   Genes: U53_RS07940

16. stearoyl-1-acylglycerol-3-phosphate O-acyltransferase (ACOAAGPAT180), EC 2.3.1.51
   1-octadecanoyl-sn-glycerol 3-phosphate + Stearoyl-CoA (n-C18:0CoA) => Coenzyme A + 1,2-dioctadecanoyl-sn-glycerol 3-phosphate  (cytosol)
   Genes: U53_RS10100

17. CDP-diacylglycerol synthetase (n-C18:0) (DASYN180), EC 2.7.7.41
   CTP + proton + 1,2-dioctadecanoyl-sn-glycerol 3-phosphate => CDP-1,2-dioctadecanoylglycerol + Diphosphate  (cytosol)
   Genes: U53_RS07830

18. Phosphatidylglycerol synthase (n-C18:0) (PGSA180), EC 2.7.8.5
   CDP-1,2-dioctadecanoylglycerol + Glycerol 3-phosphate => CMP + proton + Phosphatidylglycerophosphate (dioctadecanoyl, n-C18:0)  (cytosol)
   Genes: U53_RS07940

19. phosphatidylglycerol phosphate phosphatase (n-C18:0) (PGPP180), EC 3.1.3.27
   Water + Phosphatidylglycerophosphate (dioctadecanoyl, n-C18:0) => Phosphatidylglycerol (dioctadecanoyl, n-C18:0) + hydrogenphosphate  (cytosol)

20. stearoyl-cardiolipin synthase (CLPNS180), EC 2.7.8.-
   2 Phosphatidylglycerol (dioctadecanoyl, n-C18:0) <=> cardiolipin (tetraoctadecanoyl, n-C18:0) + Glycerol  (cytosol)
   Genes: U53_RS11955 or U53_RS08120

21. myristoyl-cardiolipin synthase (CLPNS140), EC 2.7.8.-
   2 Phosphatidylglycerol (ditetradecanoyl, n-C14:0) <=> cardiolipin (tetratetradecanoyl, n-C14:0) + Glycerol  (cytosol)
   Genes: U53_RS11955 or U53_RS08120

22. palmitoyl-cardiolipin synthase (CLPNS160), EC 2.7.8.-
   2 Phosphatidylglycerol (dihexadecanoyl, n-C16:0) <=> cardiolipin (tetrahexadecanoyl, n-C16:0) + Glycerol  (cytosol)
   Genes: U53_RS08120 or U53_RS11955

23. anteisopentadecanoyl-cardiolipin synthase (CLPNSAI15), EC 2.7.8.-
   2 Phosphatidylglycerol (12-methyl-tetradecanoyl, anteiso-C15) <=> cardiolipin (12-methyl-tetradecanoyl, anteiso-C15) + Glycerol  (cytosol)
   Genes: U53_RS11955 or U53_RS08120

24. anteisoheptadecanoyl-cardiolipin synthase (CLPNSAI17), EC 2.7.8.-
   2 Phosphatidylglycerol (14-methyl-hexadecanoyl, anteiso-C17) <=> cardiolipin (14-methyl-hexadecanoyl, anteiso-C17) + Glycerol  (cytosol)
   Genes: U53_RS08120 or U53_RS11955

25. isotetradecanoyl-cardiolipin synthase (CLPNSI14), EC 2.7.8.-
   2 Phosphatidylglycerol (12-methyltridecanoyl, iso-C14) <=> cardiolipin (12-methyl-tridecanoyl, iso-C14) + Glycerol  (cytosol)
   Genes: U53_RS08120 or U53_RS11955

26. isopentadecanoyl-cardiolipin synthase (CLPNSI15), EC 2.7.8.-
   2 Phosphatidylglycerol (13-methyltetradecanoyl, iso-C15) <=> cardiolipin (13-methyl-tetradecanoyl, iso-C15) + Glycerol  (cytosol)
   Genes: U53_RS11955 or U53_RS08120

27. isohexadecanoyl-cardiolipin synthase (CLPNSI16), EC 2.7.8.-
   2 Phosphatidylglycerol (14-methylpentadecanoyl, iso-C16) <=> cardiolipin (14-methyl-pentadecanoyl, iso-C16) + Glycerol  (cytosol)
   Genes: U53_RS08120 or U53_RS11955

28. isoheptadecanoyl-cardiolipin synthase (CLPNSI17), EC 2.7.8.-
   2 Phosphatidylglycerol (15-methyl-hexadecanoyl, iso-C17) <=> cardiolipin (15-methyl-hexadecanoyl, iso-C17) + Glycerol  (cytosol)
   Genes: U53_RS11955 or U53_RS08120

29. Glycerol Kinase (GLYK), EC 2.7.1.30
   ATP + Glycerol => ADP + Glycerol 3-phosphate + proton  (cytosol)
   Genes: U53_RS08020

30. glycerol-3-phosphate acyltransferase (C12:0) (G3PAT120), EC 2.3.1.15
   Dodecanoyl-ACP (n-C12:0ACP) + Glycerol 3-phosphate => 1-acyl-sn-glycerol 3-phosphate(2-) + acyl carrier protein  (cytosol)
   Genes: U53_RS08295 and U53_RS07665

31. 1-tetradecanoyl-sn-glycerol 3-phosphate O-acyltransferase (n-C12:0) (AGPAT120), EC 2.3.1.51
   1-acyl-sn-glycerol 3-phosphate(2-) + Dodecanoyl-ACP (n-C12:0ACP) => acyl carrier protein + 1,2-didodecanoyl-sn-glycerol 3-phosphate  (cytosol)
   Genes: U53_RS10100

32. CDP-diacylglycerol synthetase (n-C12:0) (DASYN120), EC 2.7.7.41
   CTP + proton + 1,2-didodecanoyl-sn-glycerol 3-phosphate => CDP-1,2-didodecanoylglycerol + Diphosphate  (cytosol)
   Genes: U53_RS07830

33. Phosphatidylglycerol synthase (n-C12:0) (PGSA120), EC 2.7.8.5
   CDP-1,2-didodecanoylglycerol + Glycerol 3-phosphate => CMP + proton + Phosphatidylglycerophosphate (didodecanoyl, n-C12:0)  (cytosol)
   Genes: U53_RS07940

34. Lysophospholipase L1 (2-acylglycerophosphotidate, n-C12:0) (LPLIPAL1A120), EC 3.1.1.5
   1-acyl-sn-glycerol 3-phosphate(2-) + Water => laurate + Glycerol 3-phosphate + proton  (cytosol)
   Genes: U53_RS08030 or U53_RS10280

35. glycerol-3-phosphate acyltransferase (C14:0) (G3PAT140), EC 2.3.1.15
   Glycerol 3-phosphate + Myristoyl-ACP (n-C14:0ACP) => 1-tetradecanoyl-sn-glycerol 3-phosphate + acyl carrier protein  (cytosol)
   Genes: U53_RS08295 and U53_RS07665

36. 1-tetradecanoyl-sn-glycerol 3-phosphate O-acyltransferase (n-C14:0) (AGPAT140), EC 2.3.1.51
   1-tetradecanoyl-sn-glycerol 3-phosphate + Myristoyl-ACP (n-C14:0ACP) => acyl carrier protein + 1,2-ditetradecanoyl-sn-glycerol 3-phosphate  (cytosol)
   Genes: U53_RS10100

37. Lysophospholipase L1 (2-acylglycerophosphotidate, n-C14:0) (LPLIPAL1A140), EC 3.1.1.5
   1-tetradecanoyl-sn-glycerol 3-phosphate + Water => Glycerol 3-phosphate + proton + tetradecanoate (n-C14:0)  (cytosol)
   Genes: U53_RS10280 or U53_RS08030

38. glycerol-3-phosphate acyltransferase (C14:1) (G3PAT141), EC 2.3.1.15
   Glycerol 3-phosphate + cis-tetradec-7-enoyl-[acyl-carrier protein] (n-C14:1) => 1-tetradec-7-enoyl-sn-glycerol 3-phosphate + acyl carrier protein  (cytosol)
   Genes: U53_RS07665 and U53_RS08295

39. 1-tetradec-7-enoyl-sn-glycerol 3-phosphate O-acyltransferase (n-C14:1) (AGPAT141), EC 2.3.1.51
   1-tetradec-7-enoyl-sn-glycerol 3-phosphate + cis-tetradec-7-enoyl-[acyl-carrier protein] (n-C14:1) => acyl carrier protein + 1,2-ditetradec-7-enoyl-sn-glycerol 3-phosphate  (cytosol)
   Genes: U53_RS10100

40. CDP-diacylglycerol synthetase (n-C14:1) (DASYN141), EC 2.7.7.41
   CTP + proton + 1,2-ditetradec-7-enoyl-sn-glycerol 3-phosphate => CDP-1,2-ditetradec-7-enoylglycerol + Diphosphate  (cytosol)
   Genes: U53_RS07830

41. Phosphatidylglycerol synthase (n-C14:1) (PGSA141), EC 2.7.8.5
   CDP-1,2-ditetradec-7-enoylglycerol + Glycerol 3-phosphate => CMP + proton + Phosphatidylglycerophosphate (ditetradec-7-enoyl, n-C14:1)  (cytosol)
   Genes: U53_RS07940

42. Lysophospholipase L1 (2-acylglycerophosphotidate, n-C14:1) (LPLIPAL1A141), EC 3.1.1.5
   1-tetradec-7-enoyl-sn-glycerol 3-phosphate + Water => Glycerol 3-phosphate + proton + tetradecenoate (n-C14:1)  (cytosol)
   Genes: U53_RS10280 or U53_RS08030

43. glycerol-3-phosphate acyltransferase (C16:0) (G3PAT160), EC 2.3.1.15
   Glycerol 3-phosphate + Palmitoyl-ACP (n-C16:0ACP) => 1-hexadecanoyl-sn-glycerol 3-phosphate + acyl carrier protein  (cytosol)
   Genes: U53_RS08295 and U53_RS07665

44. palmitoyl-1-acylglycerol-3-phosphate O-acyltransferase (ACOAAGPAT160), EC 2.3.1.51
   1-hexadecanoyl-sn-glycerol 3-phosphate + Palmitoyl-CoA (n-C16:0CoA) => Coenzyme A + 1,2-dihexadecanoyl-sn-glycerol 3-phosphate  (cytosol)
   Genes: U53_RS10100

45. CDP-diacylglycerol synthetase (n-C16:0) (DASYN160), EC 2.7.7.41
   CTP + proton + 1,2-dihexadecanoyl-sn-glycerol 3-phosphate => CDP-1,2-dihexadecanoylglycerol + Diphosphate  (cytosol)
   Genes: U53_RS07830

46. Phosphatidylglycerol synthase (n-C16:0) (PGSA160), EC 2.7.8.5
   CDP-1,2-dihexadecanoylglycerol + Glycerol 3-phosphate => CMP + proton + Phosphatidylglycerophosphate (dihexadecanoyl, n-C16:0)  (cytosol)
   Genes: U53_RS07940

47. 1-hexadecanoyl-sn-glycerol 3-phosphate O-acyltransferase (n-C16:0) (AGPAT160), EC 2.3.1.51
   1-hexadecanoyl-sn-glycerol 3-phosphate + Palmitoyl-ACP (n-C16:0ACP) => acyl carrier protein + 1,2-dihexadecanoyl-sn-glycerol 3-phosphate  (cytosol)
   Genes: U53_RS10100

48. Lysophospholipase L1 (2-acylglycerophosphotidate, n-C16:0) (LPLIPAL1A160), EC 3.1.1.5
   1-hexadecanoyl-sn-glycerol 3-phosphate + Water => Glycerol 3-phosphate + proton + Hexadecanoate (n-C16:0)  (cytosol)
   Genes: U53_RS10280 or U53_RS08030

49. glycerol-3-phosphate acyltransferase (C16:1) (G3PAT161), EC 2.3.1.15
   Glycerol 3-phosphate + cis-hexadec-9-enoyl-[acyl-carrier protein] (n-C16:1) => 1-hexadec-9-enoyl-sn-glycerol 3-phosphate + acyl carrier protein  (cytosol)
   Genes: U53_RS08295 and U53_RS07665

50. 1-hexadec-7-enoyl-sn-glycerol 3-phosphate O-acyltransferase (n-C16:1) (AGPAT161), EC 2.3.1.51
   1-hexadec-9-enoyl-sn-glycerol 3-phosphate + cis-hexadec-9-enoyl-[acyl-carrier protein] (n-C16:1) => acyl carrier protein + 1,2-dihexadec-9-enoyl-sn-glycerol 3-phosphate  (cytosol)
   Genes: U53_RS10100

51. CDP-diacylglycerol synthetase (n-C16:1) (DASYN161), EC 2.7.7.41
   CTP + proton + 1,2-dihexadec-9-enoyl-sn-glycerol 3-phosphate => CDP-1,2-dihexadec-9-enoylglycerol + Diphosphate  (cytosol)
   Genes: U53_RS07830

52. Phosphatidylglycerol synthase (n-C16:1) (PGSA161), EC 2.7.8.5
   CDP-1,2-dihexadec-9-enoylglycerol + Glycerol 3-phosphate => CMP + proton + Phosphatidylglycerophosphate (dihexadec-9-enoyl, n-C16:1)  (cytosol)
   Genes: U53_RS07940

53. Lysophospholipase L1 (2-acylglycerophosphotidate, n-C16:1) (LPLIPAL1A161), EC 3.1.1.5
   1-hexadec-9-enoyl-sn-glycerol 3-phosphate + Water => Glycerol 3-phosphate + proton + Hexadecenoate (n-C16:1)  (cytosol)
   Genes: U53_RS10280 or U53_RS08030

54. glycerol-3-phosphate acyltransferase (C18:0) (G3PAT180), EC 2.3.1.15
   Glycerol 3-phosphate + Octadecanoyl-ACP (n-C18:0ACP) => 1-octadecanoyl-sn-glycerol 3-phosphate + acyl carrier protein  (cytosol)
   Genes: U53_RS08295 and U53_RS07665

55. 1-octadecanoyl-sn-glycerol 3-phosphate O-acyltransferase (n-C18:0) (AGPAT180), EC 2.3.1.51
   1-octadecanoyl-sn-glycerol 3-phosphate + Octadecanoyl-ACP (n-C18:0ACP) => acyl carrier protein + 1,2-dioctadecanoyl-sn-glycerol 3-phosphate  (cytosol)
   Genes: U53_RS10100

56. Phosphatidate phosphatase (n-C18:0) (PAPA180), EC 3.1.3.4
   Water + 1,2-dioctadecanoyl-sn-glycerol 3-phosphate => 1,2-Diacyl-sn-glycerol (dioctadecanoyl, n-C18:0) + hydrogenphosphate  (cytosol)

57. diacylglycerol kinase (n-C18:0) (DAGK180), EC 2.7.1.107
   1,2-Diacyl-sn-glycerol (dioctadecanoyl, n-C18:0) + ATP => ADP + proton + 1,2-dioctadecanoyl-sn-glycerol 3-phosphate  (cytosol)
   Genes: U53_RS09340

58. Lysophospholipase L1 (2-acylglycerophosphotidate, n-C18:0) (LPLIPAL1A180), EC 3.1.1.5
   1-octadecanoyl-sn-glycerol 3-phosphate + Water => Glycerol 3-phosphate + proton + octadecanoate (n-C18:0)  (cytosol)
   Genes: U53_RS08030 or U53_RS10280

59. glycerol-3-phosphate acyltransferase (C18:1) (G3PAT181), EC 2.3.1.15
   Glycerol 3-phosphate + cis-octadec-11-enoyl-[acyl-carrier protein] (n-C18:1) => 1-octadec-11-enoyl-sn-glycerol 3-phosphate + acyl carrier protein  (cytosol)
   Genes: U53_RS08295 and U53_RS07665

60. 1-octadec-7-enoyl-sn-glycerol 3-phosphate O-acyltransferase (n-C18:1) (AGPAT181), EC 2.3.1.51
   1-octadec-11-enoyl-sn-glycerol 3-phosphate + cis-octadec-11-enoyl-[acyl-carrier protein] (n-C18:1) => acyl carrier protein + 1,2-dioctadec-11-enoyl-sn-glycerol 3-phosphate  (cytosol)
   Genes: U53_RS10100

61. CDP-diacylglycerol synthetase (n-C18:1) (DASYN181), EC 2.7.7.41
   CTP + proton + 1,2-dioctadec-11-enoyl-sn-glycerol 3-phosphate => CDP-1,2-dioctadec-11-enoylglycerol + Diphosphate  (cytosol)
   Genes: U53_RS07830

62. Phosphatidylglycerol synthase (n-C18:1) (PGSA181), EC 2.7.8.5
   CDP-1,2-dioctadec-11-enoylglycerol + Glycerol 3-phosphate => CMP + proton + Phosphatidylglycerophosphate (dioctadec-11-enoyl, n-C18:1)  (cytosol)
   Genes: U53_RS07940

63. Lysophospholipase L1 (2-acylglycerophosphotidate, n-C18:1) (LPLIPAL1A181), EC 3.1.1.5
   1-octadec-11-enoyl-sn-glycerol 3-phosphate + Water => Glycerol 3-phosphate + proton + octadecenoate (n-C18:1)  (cytosol)
   Genes: U53_RS10280 or U53_RS08030

64. anteisopentadecanoyl-glycerol-3-phosphate O-acyltransferase (G3PATAI15), EC 2.3.1.15
   fa4coa,Anteiso-C15:0 CoA Anteisopentadecanoyl-CoA + Glycerol 3-phosphate + proton => 1-anteisopentadecanoyl-sn-glycerol 3-phosphate (12-methyl-tetradecanoyl, anteiso-C15) + Coenzyme A  (cytosol)
   Genes: U53_RS08295 and U53_RS07665

65. anteisopentadecanoyl-1-acylglycerol-3-phosphate O-acyltransferase (ACOAAGPATAI15), EC 2.3.1.51
   1-anteisopentadecanoyl-sn-glycerol 3-phosphate (12-methyl-tetradecanoyl, anteiso-C15) + fa4coa,Anteiso-C15:0 CoA Anteisopentadecanoyl-CoA => Coenzyme A + proton + 1,2-dianteisopentadecanoyl-sn-glycerol 3-phosphate (12-methyl-tetradecanoyl, anteiso-C15)  (cytosol)
   Genes: U53_RS10100

66. anteisopentadecanoyl-phosphatidate cytidylyltransferase (DASYNAI15), EC 2.7.7.41
   CTP + proton + 1,2-dianteisopentadecanoyl-sn-glycerol 3-phosphate (12-methyl-tetradecanoyl, anteiso-C15) => CDP-1,2-dianteisopentadecanoylglycerol (12-methyl-tetradecanoyl, anteiso-C15) + Diphosphate  (cytosol)
   Genes: U53_RS07830

67. anteisopentadecanoyl-CDPdiacylglycerolsn-glycerol-3-phosphate 3-phosphatidyltransferase (PGSAAI15), EC 2.7.8.5
   CDP-1,2-dianteisopentadecanoylglycerol (12-methyl-tetradecanoyl, anteiso-C15) + Glycerol 3-phosphate => CMP + proton + Phosphatidylglycerophosphate (12-methyl-tetradecanoyl, anteiso-C15)  (cytosol)
   Genes: U53_RS07940

68. anteisoheptadecanoyl-glycerol-3-phosphate O-acyltransferase (G3PATAI17), EC 2.3.1.15
   fa12coa,Anteiso-C17:0 CoA Anteisoheptadecanoyl-CoA + Glycerol 3-phosphate => 1-anteisoheptadecanoyl-sn-glycerol 3-phosphate (14-methyl-hexadecanoyl, anteiso-C17) + Coenzyme A  (cytosol)
   Genes: U53_RS07665 and U53_RS08295

69. anteisoheptadecanoyl-1-acylglycerol-3-phosphate O-acyltransferase (ACOAAGPATAI17), EC 2.3.1.51
   1-anteisoheptadecanoyl-sn-glycerol 3-phosphate (14-methyl-hexadecanoyl, anteiso-C17) + fa12coa,Anteiso-C17:0 CoA Anteisoheptadecanoyl-CoA => Coenzyme A + 1,2-dianteisoheptadecanoyl-sn-glycerol 3-phosphate (14-methyl-hexadecanoyl, anteiso-C17)  (cytosol)
   Genes: U53_RS10100

70. anteisoheptadecanoyl-phosphatidate cytidylyltransferase (DASYNAI17), EC 2.7.7.41
   CTP + proton + 1,2-dianteisoheptadecanoyl-sn-glycerol 3-phosphate (14-methyl-hexadecanoyl, anteiso-C17) => CDP-1,2-dianteisoheptadecanoylglycerol (14-methyl-hexadecanoyl, anteiso-C17) + Diphosphate  (cytosol)
   Genes: U53_RS07830

71. anteisoheptadecanoyl-CDPdiacylglycerolsn-glycerol-3-phosphate 3-phosphatidyltransferase (PGSAAI17), EC 2.7.8.5
   CDP-1,2-dianteisoheptadecanoylglycerol (14-methyl-hexadecanoyl, anteiso-C17) + Glycerol 3-phosphate => CMP + proton + Phosphatidylglycerophosphate (14-methyl-hexadecanoyl, anteiso-C17)  (cytosol)
   Genes: U53_RS07940

72. anteisoheptadecanoyl-Phosphatidylglycerophosphate phosphohydrolase (PGPPAI17), EC 3.1.3.27
   Water + Phosphatidylglycerophosphate (14-methyl-hexadecanoyl, anteiso-C17) => Phosphatidylglycerol (14-methyl-hexadecanoyl, anteiso-C17) + hydrogenphosphate  (cytosol)

73. anteisoheptadecanoyl-CDPdiacylglycerol-serine O-phosphatidyltransferase (PSSAAI17), EC 2.7.8.8
   CDP-1,2-dianteisoheptadecanoylglycerol (14-methyl-hexadecanoyl, anteiso-C17) + L-serine => CMP + proton + Phosphatidylserine (14-methyl-hexadecanoyl, anteiso-C17)  (cytosol)

74. anteisoheptadecanoyl-phosphatidylserine decarboxylase (PSDAI17), EC 4.1.1.65
   proton + Phosphatidylserine (14-methyl-hexadecanoyl, anteiso-C17) => Carbon dioxide + Phosphatidylethanolamine (14-methyl-hexadecanoyl, anteiso-C17)  (cytosol)

75. anteisoheptadecanoyl-phosphatidic acid phosphatase (PAAI17P), EC 3.1.3.4
   Water + 1,2-dianteisoheptadecanoyl-sn-glycerol 3-phosphate (14-methyl-hexadecanoyl, anteiso-C17) => 1,2-Dianteisoheptadecanoyl-sn-glycerol + hydrogenphosphate  (cytosol)

76. anteisoheptadecanoyl-UDP-glucosyltransferase (monoglucosyl) (AIHDUDPMG)
   1,2-Dianteisoheptadecanoyl-sn-glycerol + UDPglucose <=> proton + Monoglucosyl-1,2 dianteisoheptadecanoylglycerol + UDP  (cytosol)
   Genes: U53_RS06345

77. anteisoheptadecanoyl-UDP-glucosyltransferase (diglucosyl) (AIHDUPDG)
   Monoglucosyl-1,2 dianteisoheptadecanoylglycerol + UDPglucose <=> Diglucosyl-1,2 dianteisoheptadecanoylglycerol + proton + UDP  (cytosol)
   Genes: U53_RS06345

78. anteisoheptadecanoyl-Diacylglycerol kinase (IAHDGK), EC 2.7.1.107
   1,2-Dianteisoheptadecanoyl-sn-glycerol + ATP => ADP + proton + 1,2-dianteisoheptadecanoyl-sn-glycerol 3-phosphate (14-methyl-hexadecanoyl, anteiso-C17)  (cytosol)
   Genes: U53_RS09340

79. isotetradecanoyl-glycerol-3-phosphate O-acyltransferase (G3PATI14), EC 2.3.1.15
   Glycerol 3-phosphate + proton + fa1coa,Iso-C14:0 CoA Isotetradecanoyl-CoA => 1-isotetradecanoyl-sn-glycerol 3-phosphate (12-methyl-tridecanoyl, iso-C14) + Coenzyme A  (cytosol)
   Genes: U53_RS08295 and U53_RS07665

80. isotetradecanoyl-1-acylglycerol-3-phosphate O-acyltransferase (ACOAAGPATI14), EC 2.3.1.51
   1-isotetradecanoyl-sn-glycerol 3-phosphate (12-methyl-tridecanoyl, iso-C14) + fa1coa,Iso-C14:0 CoA Isotetradecanoyl-CoA => Coenzyme A + proton + 1,2-diisotetradecanoyl-sn-glycerol 3-phosphate (12-methyl-tridecanoyl, iso-C14)  (cytosol)
   Genes: U53_RS10100

81. isotetradecanoyl-phosphatidate cytidylyltransferase (DASYNI14), EC 2.7.7.41
   CTP + proton + 1,2-diisotetradecanoyl-sn-glycerol 3-phosphate (12-methyl-tridecanoyl, iso-C14) => CDP-1,2-diisotetradecanoylglycerol (12-methyl-tridecanoyl, iso-C14) + Diphosphate  (cytosol)
   Genes: U53_RS07830